Histidine metabolism in an organism or community that the file does not name
Subsystem of E. coli iJR904 (bioasp/meneco-pp), a genome-scale metabolic model of an organism or community that the file does not name. It holds 8 reactions.
The model file names no subsystems; reactions are grouped by the subsystem or pathway that their identifiers have in BiGG, VMH, KEGG or MetaCyc, so a group may be only a fragment of its pathway.

1. Imidazoleglycerol-phosphate dehydratase, EC 4.2.1.19
   D-erythro-1-(Imidazol-4-yl)glycerol 3-phosphate => 3-(Imidazol-4-yl)-2-oxopropyl phosphate + H2O  (cytosol)

2. Histidinol-phosphate transaminase, EC 2.6.1.9
   glu-L + 3-(Imidazol-4-yl)-2-oxopropyl phosphate => 2-Oxoglutarate + L-Histidinol phosphate  (cytosol)

3. Histidinol-phosphatase, EC 3.1.3.15
   H2O + L-Histidinol phosphate => Phosphate + L-Histidinol  (cytosol)

4. Histidinol dehydrogenase, EC 1.1.1.23
   H2O + L-Histidinol + 2 NAD+ => 3 H+ + his-L + 2 NADH  (cytosol)

5. Phosphoribosyl-ATP pyrophosphatase, EC 3.6.1.31
   H2O + 1-(5-Phosphoribosyl)-ATP => 1-(5-Phosphoribosyl)-AMP + H+ + Diphosphate  (cytosol)

6. Phosphoribosyl-AMP cyclohydrolase, EC 3.5.4.19
   H2O + 1-(5-Phosphoribosyl)-AMP => 1-(5-Phosphoribosyl)-5-[(5-phosphoribosylamino)methylideneamino]imidazole-4-carboxamide  (cytosol)

7. 1-(5-phosphoribosyl)-5-[(5-phosphoribosylamino)methylideneamino)imidazole-4-carboxamide isomerase, EC 5.3.1.16
   1-(5-Phosphoribosyl)-5-[(5-phosphoribosylamino)methylideneamino]imidazole-4-carboxamide <=> 5-[(5-phospho-1-deoxyribulos-1-ylamino)methylideneamino]-1-(5-phosphoribosyl)imidazole-4-carboxamide  (cytosol)

8. Phosphoribosylpyrophosphate synthetase, EC 2.7.6.1
   ATP C10H12N5O13P3 + Alpha-D-Ribose 5-phosphate <=> H+ + AMP C10H12N5O7P + 5-Phospho-alpha-D-ribose 1-diphosphate  (cytosol)